One subsystem of AAA044O16 (joshamilton/Hamilton_acI_2017), a genome-scale metabolic model of an organism or community that the file does not name: 7 reactions and 6 genes.
The model file names no subsystems; reactions are grouped by the subsystem or pathway that their identifiers have in BiGG, VMH, KEGG or MetaCyc, so a group may be only a fragment of its pathway.

- L-Aspartate → Iminoaspartate in the cytosol. L-aspartate oxidase (EC 1.4.3.16), encoded by AAA044O16_CDS_1613 or AAA044O16_CDS_2104.
- Glycerone-phosphate + Iminoaspartate → Quinolinate in the cytosol. quinolinate synthase (EC 2.5.1.72), encoded by AAA044O16_CDS_2670.
- PRPP + Quinolinate → Nicotinate ribonucleotide in the cytosol. Nicotinate-nucleotide:pyrophosphate phosphoribosyltransferase (EC 2.4.2.19), encoded by AAA044O16_CDS_1614.
- Nicotinate ribonucleotide → Nicotinate D-ribonucleoside in the cytosol. Nicotinate D-ribonucleotide phosphohydrolase (EC 3.1.3.5), encoded by AAA044O16_CDS_1743.
- Nicotinate D-ribonucleoside ⇌ Niacin + Ribose 1-phosphate in the cytosol. Nicotinate D-ribonucleoside:orthophosphate ribosyltransferase (EC 2.4.2.1), encoded by AAA044O16_CDS_1620.
- N-Ribosylnicotinamide ⇌ Nicotinamide + Ribose 1-phosphate in the cytosol. N-Ribosylnicotinamide:orthophosphate ribosyltransferase (EC 2.4.2.1), encoded by AAA044O16_CDS_1620.
- Nicotinamide ribonucleotide → N-Ribosylnicotinamide in the cytosol. Nicotinamide ribonucleotide phosphohydrolase (EC 3.1.3.5), encoded by AAA044O16_CDS_1743.

Genes: AAA044O16_CDS_2670, AAA044O16_CDS_1613, AAA044O16_CDS_2104, AAA044O16_CDS_1743, AAA044O16_CDS_1620, AAA044O16_CDS_1614

Subsystem: Nicotinate and nicotinamide metabolism